One subsystem of Roseibacterium-elongatum (paromita98/RECONSTRUCTION-OF-GENOME-SCALE-METABOLIC-MODEL), a genome-scale metabolic model of Roseicyclus elongatus: 22 reactions and 2 genes.

- 2-Oxoglutarate + L-Tryptophan <=> L-Glutamate + Indolepyruvate in the cytosol. L-Tryptophan:2-oxoglutarate aminotransferase (EC 2.6.1.1, 2.6.1.57, 2.6.1.27), encoded by NZ_CP004372_1_1245888_1247066.
- 2-Oxoglutarate + L-Phenylalanine <=> L-Glutamate + Phenylpyruvate in the cytosol. L-Phenylalanine:2-oxoglutarate aminotransferase (EC 2.6.1.1, 2.6.1.57, 2.6.1.27), encoded by NZ_CP004372_1_1245888_1247066.
- 2-Oxoglutarate + 5-Hydroxy-L-tryptophan <=> L-Glutamate + 5-Hydroxyindolepyruvate in the cytosol. 5-Hydroxy-L-tryptophan:2-oxoglutarate aminotransferase (EC 2.6.1.1, 2.6.1.57, 2.6.1.27), encoded by NZ_CP004372_1_1245888_1247066.
- Pyruvate + L-Phenylalanine <=> L-Alanine + Phenylpyruvate in the cytosol. L-phenylalanine:pyruvate aminotransferase (EC 2.6.1.58), no gene assigned.
- Pyruvate + L-Tyrosine <=> L-Alanine + p-hydroxyphenylpyruvate in the cytosol. L-tyrosine:pyruvate aminotransferase (EC 2.6.1.58), no gene assigned.
- NAD + Ethanol <=> H+ + NADH + Acetaldehyde in the cytosol. Ethanol:NAD+ oxidoreductase (EC 1.1.1.1), no gene assigned.
- NAD + Glycerol <=> H+ + NADH + D-Glyceraldehyde in the cytosol. Glycerol:NAD+ oxidoreductase (EC 1.1.1.1), no gene assigned.
- NAD + Retinol <=> H+ + NADH + Retinal in the cytosol. Retinol:NAD+ oxidoreductase (EC 1.1.1.105), encoded by NZ_CP004372_1_1499462_1498662.
- H+ + NADH + Propanal <=> NAD + Optal in the cytosol. Propane-1,3-diol:NAD+ 1-oxidoreductase (EC 1.1.1.1), no gene assigned.
- NAD + 2-phenylethanol <=> H+ + NADH + alpha-Tolualdehyde in the cytosol. Phenylethylalcohol:NAD+ oxidoreductase (EC 1.1.1.1), no gene assigned.
- NAD + Tyrosol <=> H+ + NADH + 4-Hydroxyphenylacetaldehyde in the cytosol. 4-Hydroxyphenylethanol:NAD+ oxidoreductase (EC 1.1.1.1), no gene assigned.
- NAD + 5beta-Cholestane-3alpha,7alpha,26-triol <=> H+ + NADH + 3alpha,7alpha-Dihydroxy-5beta-cholestan-26-al in the cytosol. rxn03282 (EC 1.1.1.1), no gene assigned.
- NAD + 3,4-Dihydroxyphenylethyleneglycol <=> H+ + NADH + 3,4-Dihydroxymandelaldehyde in the cytosol. 3,4-Dihydroxyphenylethyleneglycol:NAD+ oxidoreductase (EC 1.1.1.1), no gene assigned.
- NAD + Isoamyl alcohol <=> H+ + NADH + 3-Methylbutanal in the cytosol. 3-Methylbutanol:NAD(P) oxidoreductase (EC 1.1.1.1), no gene assigned.
- NAD + 1-Naphthalenemethanol <=> H+ + NADH + 1-Naphthaldehyde in the cytosol. 1-hydroxymethylnaphthalene:NAD+ oxidoreductase (EC 1.1.1.1), no gene assigned.
- NAD + (2-Naphthyl)methanol <=> H+ + NADH + 2-Naphthaldehyde in the cytosol. (2-naphthyl)methanol:NAD+ oxidoreductase (EC 1.1.1.1), no gene assigned.
- H+ + NADH + Chloral hydrate => H2O + NAD + Trichloroethanol in the cytosol. Trichloroethanol:NAD+ oxidoreductase (EC 1.1.1.1), no gene assigned.
- H+ + NADH + Aldophosphamide <=> NAD + Alcophosphamide in the cytosol. alcophosphamide:NAD+ oxidoreductase (EC 1.1.1.1), no gene assigned.
- NAD + 2-Phenyl-1,3-propanediol monocarbamate <=> H+ + NADH + 3-Carbamoyl-2-phenylpropionaldehyde in the cytosol. 2-phenyl-1,3-propanediol monocarbamate:NAD+ oxidoreductase (EC 1.1.1.1), no gene assigned.
- NAD + 4-Hydroxy-5-phenyltetrahydro-1,3-oxazin-2-one <=> H+ + NADH + 5-Phenyl-1,3-oxazinane-2,4-dione in the cytosol. 4-hydroxy-5-phenyltetrahydro-1,3-oxazin-2-one:NAD+ oxidoreductase (EC 1.1.1.1), no gene assigned.
- NAD + trans-3-Chloro-2-propene-1-ol <=> H+ + NADH + 3-Chloroallyl aldehyde in the cytosol. trans-3-Chloro-2-propene-1-ol:NAD+ oxidoreductase (EC 1.1.1.1), no gene assigned.
- NAD + cis-3-Chloro-2-propene-1-ol <=> H+ + NADH + cis-3-Chloroallyl aldehyde in the cytosol. cis-3-Chloro-2-propene-1-ol:NAD+ oxidoreductase (EC 1.1.1.1), no gene assigned.

Subsystem: L-tyrosine degradation III